Tyrosine, Tryptophan, and Phenylalanine Metabolism in Synechocystis sp. PCC 6803
Subsystem of Synechocystis sp. PCC 6803 (matthiaskoenig/cy3sbml), a genome-scale metabolic model of Synechocystis sp. PCC 6803. It holds 19 reactions and 22 genes.
The model file names no subsystems; reactions are grouped by the subsystem or pathway that their identifiers have in BiGG, VMH, KEGG or MetaCyc, so a group may be only a fragment of its pathway.

- H2O + M 2 Phenylacetamide - => Phenylacetic acid + Ammonium in the cytosol. R - amidase (EC 3.5.1.11, 3.5.1.4), encoded by nylA.
- H2O + M Indole 3 acetamide - => M Indole 3 acetate - + Ammonium in the cytosol. R - amidase (EC 3.5.1.4), encoded by nylA.
- H2O + D-Erythrose 4-phosphate + Phosphoenolpyruvate => Phosphate + 2-Dehydro-3-deoxy-D-arabino-heptonate 7-phosphate in the cytosol. 3-deoxy-D-arabino-heptulosonate 7-phosphate synthetase (EC 2.5.1.54), encoded by ccmA.
- 2-Dehydro-3-deoxy-D-arabino-heptonate 7-phosphate => Phosphate + 3-Dehydroquinate in the cytosol. 3-dehydroquinate synthase (EC 4.2.3.4), encoded by aroB.
- 3-Dehydroquinate => H2O + 3-Dehydroshikimate in the cytosol. 3-dehydroquinate dehydratase, irreversible (EC 4.2.1.10), encoded by aroQ or eno.
- NADPH + H+ + 3-Dehydroshikimate => NADP+ + Shikimate in the cytosol. shikimate dehydrogenase (EC 1.1.1.25, 1.1.1.282), encoded by aroE.
- ATP + Shikimate => Shikimate 5-phosphate + H+ + ADP in the cytosol. shikimate kinase (EC 2.7.1.71), encoded by aroK.
- Phosphoenolpyruvate + Shikimate 5-phosphate => Phosphate + 5-O-(1-Carboxyvinyl)-3-phosphoshikimate in the cytosol. 3-phosphoshikimate 1-carboxyvinyltransferase (EC 2.5.1.19), encoded by aroA.
- 5-O-(1-Carboxyvinyl)-3-phosphoshikimate => Phosphate + chorismate in the cytosol. chorismate synthase (EC 4.2.3.5), encoded by aroC.
- chorismate + L-Glutamine => Pyruvate + L-Glutamate + H+ + Anthranilate in the cytosol. anthranilate synthase (EC 4.1.3.27), encoded by (trpE or trpE) and trpG.
- 5-Phospho-alpha-D-ribose 1-diphosphate + Anthranilate => Diphosphate + N-(5-Phospho-D-ribosyl)anthranilate in the cytosol. anthranilate phosphoribosyltransferase (EC 2.4.2.18), encoded by trpD.
- N-(5-Phospho-D-ribosyl)anthranilate => 1-(2-Carboxyphenylamino)-1-deoxy-D-ribulose 5-phosphate in the cytosol. phosphoribosylanthranilate isomerase (irreversible) (EC 5.3.1.24), encoded by trpF.
- H+ + 1-(2-Carboxyphenylamino)-1-deoxy-D-ribulose 5-phosphate => H2O + CO2 + C'-(3-Indolyl)-glycerol 3-phosphate in the cytosol. indole-3-glycerol-phosphate synthase (EC 4.1.1.48), encoded by trpC.
- L-Serine + C'-(3-Indolyl)-glycerol 3-phosphate => H2O + L-Tryptophan + Glyceraldehyde 3-phosphate in the cytosol. tryptophan synthase (indoleglycerol phosphate) (EC 4.2.1.20), encoded by trpA and trpB.
- 2-Oxoglutarate + L-Phenylalanine <=> L-Glutamate + Phenylpyruvate in the cytosol. phenylalanine transaminase (EC 2.6.1.1, 2.6.1.5, 2.6.1.57), encoded by hisC or sll0480 or aspC or aspC or hisC.
- 2-Oxoglutarate + L-Tyrosine <=> L-Glutamate + 3-(4-Hydroxyphenyl)pyruvate in the cytosol. tyrosine transaminase (EC 2.6.1.1, 2.6.1.5, 2.6.1.57), encoded by hisC or sll0480 or aspC or aspC or hisC.
- chorismate => Prephenate in the cytosol. chorismate mutase (EC 5.4.99.5), encoded by aroH.
- Prephenate + NAD+ => CO2 + 3-(4-Hydroxyphenyl)pyruvate + NADH in the cytosol. prephenate dehydrogenase (EC 1.3.1.12), encoded by tyrA.
- H+ + Prephenate => H2O + CO2 + Phenylpyruvate in the cytosol. prephenate dehydratase (EC 4.2.1.51, 4.2.1.91), encoded by pheA.